# Cardiolipin Biosynthesis CL(15:0/15:0/15:0/18:1(9Z)) (SMP0097668, PW098691)

Organism: Drosophila melanogaster
Category: Metabolite Pathway / Metabolic

## Reactions and transport
1. NADH + Dihydroxyacetone phosphate + Hydrogen Ion => NAD + Glycerol 3-phosphate; catalyst: Glycerol-3-phosphate dehydrogenase [NAD(+)], cytoplasmic (Gpdh)
2. Pentadecanoyl-CoA + Glycerol 3-phosphate => Coenzyme A + LPA(15:0/0:0); catalyst: BcDNA.GH07066 (mino)
3. Pentadecanoyl-CoA + LPA(15:0/0:0) => Coenzyme A + PA(15:0/15:0); catalyst: 1-acyl-sn-glycerol-3-phosphate acyltransferase (Agpat1)
4. Transport: PA(15:0/15:0) [Mitochondrial Outer Membrane] => PA(15:0/15:0) [Mitochondrial Inner Membrane]
5. Cytidine triphosphate + PA(15:0/15:0) => CDP-DG(15:0/15:0) + Pyrophosphate; catalyst: Phosphatidate cytidylyltransferase (CdsA-RA); EC 2.7.7.41
6. CDP-DG(15:0/15:0) + Glycerol 3-phosphate => Cytidine monophosphate + PGP(15:0/15:0); catalyst: CDP-diacylglycerol--glycerol-3-phosphate 3-phosphatidyltransferase (PL D); EC 2.7.8.5
7. Water + PGP(15:0/15:0) => PG(15:0/15:0) + Phosphate; catalyst: Phosphatidylglycerophosphatase and protein-tyrosine phosphatase 1 (PTPMT1)
8. PG(15:0/15:0) + CDP-DG(15:0/18:1(9Z)) => Cytidine monophosphate + CL(15:0/15:0/15:0/18:1(9Z)); catalyst: Probable cardiolipin synthase (CMP-forming) (CLS)

## Linked pathways
Glycolysis via Dihydroxyacetone phosphate

## Proteins
Phosphatidate cytidylyltransferase (CdsA-RA, B6IDT4); BcDNA.GH07066 (mino, Q9Y137); 1-acyl-sn-glycerol-3-phosphate acyltransferase (Agpat1, Q9VYJ4); Glycerol-3-phosphate dehydrogenase [NAD(+)], cytoplasmic (Gpdh, Q9VML0); CDP-diacylglycerol--glycerol-3-phosphate 3-phosphatidyltransferase (PL D, Q9VE36); Phosphatidylglycerophosphatase and protein-tyrosine phosphatase 1 (PTPMT1, Q9VCI6); Probable cardiolipin synthase (CMP-forming) (CLS, Q9VBN4)

## Metabolites
CDP-DG(15:0/15:0); CDP-DG(15:0/18:1(9Z)); CL(15:0/15:0/15:0/18:1(9Z)); Coenzyme A; Cytidine monophosphate; Cytidine triphosphate; Dihydroxyacetone phosphate; Glycerol 3-phosphate; Hydrogen Ion; LPA(15:0/0:0); NAD; NADH; PA(15:0/15:0); PG(15:0/15:0); PGP(15:0/15:0); Pentadecanoyl-CoA; Phosphate; Pyrophosphate; Water

## Summary
Cardiolipin (CL) is an important component of the inner mitochondrial membrane where it constitutes about 20% of the total lipid composition. It is essential for the optimal function of numerous enzymes that are involved in mitochondrial energy metabolism (Wikipedia). Cardiolipin biosynthesis occurs mainly in the mitochondria, but there also exists an alternative synthesis route for CDP-diacylglycerol that takes place in the endoplasmic reticulum. This second route may supplement this pathway. All membrane-localized enzymes are coloured dark green in the image. First, dihydroxyacetone phosphate (or glycerone phosphate) from glycolysis is used by the cytosolic enzyme glycerol-3-phosphate dehydrogenase [NAD(+)] to synthesize sn-glycerol 3-phosphate. Second, the mitochondrial outer membrane enzyme glycerol-3-phosphate acyltransferase esterifies an acyl-group to the sn-1 position of sn-glycerol 3-phosphate to form 1-acyl-sn-glycerol 3-phosphate (lysophosphatidic acid or LPA). Third, the enzyme 1-acyl-sn-glycerol-3-phosphate acyltransferase converts LPA into phosphatidic acid (PA or 1,2-diacyl-sn-glycerol 3-phosphate) by esterifying an acyl-group to the sn-2 position of the glycerol backbone. PA is then transferred to the inner mitochondrial membrane to continue cardiolipin synthesis. Fourth, magnesium-dependent phosphatidate cytidylyltransferase catalyzes the conversion of PA into CDP-diacylglycerol. Fifth, CDP-diacylglycerol--glycerol-3-phosphate 3-phosphatidyltransferase synthesizes phosphatidylglycerophosphate (PGP). Sixth, phosphatidylglycerophosphatase and protein-tyrosine phosphatase dephosphorylates PGP to form phosphatidylglycerol (PG). Last, cardiolipin synthase catalyzes the synthesis of cardiolipin by transferring a phosphatidyl group from a second CDP-diacylglycerol to PG. It requires a divalent metal cation cofactor.

## References
PMID 21676256, PMID 22409430, PMID 21985965, PMID 10731132, PMID 12537568, PMID 12537572